octAcidModel (SysBioChalmers/workshops): Reactions with no subsystem (part 8 of 11)
Organism: Saccharomyces cerevisiae S288C
2250 reactions and 700 genes.

reaction | equation | compartment | EC | gene rule | PMID
MLCL (1-18:0, 2-16:1, 4-16:1):PC (1-16:0, 2-18:1) acyltransferase, mitochondrial membrane | monolysocardiolipin (1-18:0, 2-16:1, 4-16:1) + phosphatidylcholine (1-16:0, 2-18:1) <=> cardiolipin (1-18:0, 2-16:1, 3-18:1, 4-16:1) + 1-acylglycerophosphocholine (16:0) | mitochondrial membrane | - | TAZ1 | -
MLCL (1-18:0, 2-16:1, 4-16:1):PC (1-16:1, 2-18:1) acyltransferase, mitochondrial membrane | monolysocardiolipin (1-18:0, 2-16:1, 4-16:1) + phosphatidylcholine (1-16:1, 2-18:1) <=> cardiolipin (1-18:0, 2-16:1, 3-18:1, 4-16:1) + 1-acylglycerophosphocholine (16:1) | mitochondrial membrane | - | TAZ1 | -
MLCL (1-18:0, 2-16:1, 4-16:1):PC (1-18:1, 2-18:1) acyltransferase, mitochondrial membrane | monolysocardiolipin (1-18:0, 2-16:1, 4-16:1) + phosphatidylcholine (1-18:1, 2-18:1) <=> cardiolipin (1-18:0, 2-16:1, 3-18:1, 4-16:1) + 1-acylglycerophosphocholine (18:1) | mitochondrial membrane | - | TAZ1 | -
MLCL (1-18:0, 2-16:1, 4-18:1):PC (1-18:1, 2-16:1) acyltransferase, mitochondrial membrane | monolysocardiolipin (1-18:0, 2-16:1, 4-18:1) + phosphatidylcholine (1-18:1, 2-16:1) <=> cardiolipin (1-18:0, 2-16:1, 3-16:1, 4-18:1) + 1-acylglycerophosphocholine (18:1) | mitochondrial membrane | - | TAZ1 | -
CL (1-18:0, 2-16:1, 3-16:1, 4-18:1) phospholipase (1-position), mitochondrial membrane | H2O + cardiolipin (1-18:0, 2-16:1, 3-16:1, 4-18:1) => H+ + monolysocardiolipin (2-16:1, 3-16:1, 4-18:1) + stearate | mitochondrial membrane | - | CLD1 | -
MLCL (1-18:0, 2-16:1, 4-18:1):PC (1-16:0, 2-16:1) acyltransferase, mitochondrial membrane | monolysocardiolipin (1-18:0, 2-16:1, 4-18:1) + phosphatidylcholine (1-16:0, 2-16:1) <=> cardiolipin (1-18:0, 2-16:1, 3-16:1, 4-18:1) + 1-acylglycerophosphocholine (16:0) | mitochondrial membrane | - | TAZ1 | -
MLCL (1-18:0, 2-16:1, 4-18:1):PC (1-16:1, 2-16:1) acyltransferase, mitochondrial membrane | monolysocardiolipin (1-18:0, 2-16:1, 4-18:1) + phosphatidylcholine (1-16:1, 2-16:1) <=> cardiolipin (1-18:0, 2-16:1, 3-16:1, 4-18:1) + 1-acylglycerophosphocholine (16:1) | mitochondrial membrane | - | TAZ1 | -
MLCL (1-18:0, 2-16:1, 4-18:1):PC (1-18:0, 2-16:1) acyltransferase, mitochondrial membrane | monolysocardiolipin (1-18:0, 2-16:1, 4-18:1) + phosphatidylcholine (1-18:0, 2-16:1) <=> cardiolipin (1-18:0, 2-16:1, 3-16:1, 4-18:1) + 1-acylglycerophosphocholine (18:0) | mitochondrial membrane | - | TAZ1 | -
MLCL (1-18:0, 2-16:1, 4-18:1):PC (1-18:0, 2-18:1) acyltransferase, mitochondrial membrane | monolysocardiolipin (1-18:0, 2-16:1, 4-18:1) + phosphatidylcholine (1-18:0, 2-18:1) <=> 1-acylglycerophosphocholine (18:0) + cardiolipin (1-18:0, 2-16:1, 3-18:1, 4-18:1) | mitochondrial membrane | - | TAZ1 | -
MLCL (1-18:1, 2-16:1, 4-18:1):PC (1-18:0, 2-18:1) acyltransferase, mitochondrial membrane | monolysocardiolipin (1-18:1, 2-16:1, 4-18:1) + phosphatidylcholine (1-18:0, 2-18:1) <=> 1-acylglycerophosphocholine (18:0) + cardiolipin (1-18:1, 2-16:1, 3-18:1, 4-18:1) | mitochondrial membrane | - | TAZ1 | -
MLCL (1-16:0, 2-18:1, 4-16:1):PC (1-18:0, 2-16:1) acyltransferase, mitochondrial membrane | monolysocardiolipin (1-16:0, 2-18:1, 4-16:1) + phosphatidylcholine (1-18:0, 2-16:1) <=> cardiolipin (1-16:0, 2-18:1, 3-16:1, 4-16:1) + 1-acylglycerophosphocholine (18:0) | mitochondrial membrane | - | TAZ1 | -
CL (1-16:0, 2-18:1, 3-16:1, 4-16:1) phospholipase (1-position), mitochondrial membrane | H2O + cardiolipin (1-16:0, 2-18:1, 3-16:1, 4-16:1) => H+ + palmitate + monolysocardiolipin (2-18:1, 3-16:1, 4-16:1) | mitochondrial membrane | - | CLD1 | -
MLCL (2-18:1, 3-16:1, 4-16:1):PC (1-16:0, 2-18:1) acyltransferase, mitochondrial membrane | monolysocardiolipin (2-18:1, 3-16:1, 4-16:1) + phosphatidylcholine (1-16:0, 2-18:1) <=> 1-acylglycerophosphocholine (16:0) + cardiolipin (1-18:1, 2-18:1, 3-16:1, 4-16:1) | mitochondrial membrane | - | TAZ1 | -
MLCL (2-18:1, 3-16:0, 4-16:1):PC (1-16:0, 2-18:1) acyltransferase, mitochondrial membrane | monolysocardiolipin (2-18:1, 3-16:0, 4-16:1) + phosphatidylcholine (1-16:0, 2-18:1) <=> 1-acylglycerophosphocholine (16:0) + cardiolipin (1-18:1, 2-18:1, 3-16:0, 4-16:1) | mitochondrial membrane | - | TAZ1 | -
MLCL (2-18:1, 3-18:0, 4-16:1):PC (1-16:0, 2-18:1) acyltransferase, mitochondrial membrane | monolysocardiolipin (2-18:1, 3-18:0, 4-16:1) + phosphatidylcholine (1-16:0, 2-18:1) <=> 1-acylglycerophosphocholine (16:0) + cardiolipin (1-18:1, 2-18:1, 3-18:0, 4-16:1) | mitochondrial membrane | - | TAZ1 | -
MLCL (2-18:1, 3-18:1, 4-16:1):PC (1-16:0, 2-18:1) acyltransferase, mitochondrial membrane | monolysocardiolipin (2-18:1, 3-18:1, 4-16:1) + phosphatidylcholine (1-16:0, 2-18:1) <=> 1-acylglycerophosphocholine (16:0) + cardiolipin (1-18:1, 2-18:1, 3-18:1, 4-16:1) | mitochondrial membrane | - | TAZ1 | -
MLCL (2-18:1, 3-16:0, 4-18:1):PC (1-16:0, 2-18:1) acyltransferase, mitochondrial membrane | monolysocardiolipin (2-18:1, 3-16:0, 4-18:1) + phosphatidylcholine (1-16:0, 2-18:1) <=> 1-acylglycerophosphocholine (16:0) + cardiolipin (1-18:1, 2-18:1, 3-16:0, 4-18:1) | mitochondrial membrane | - | TAZ1 | -
MLCL (2-18:1, 3-16:1, 4-18:1):PC (1-16:0, 2-18:1) acyltransferase, mitochondrial membrane | monolysocardiolipin (2-18:1, 3-16:1, 4-18:1) + phosphatidylcholine (1-16:0, 2-18:1) <=> 1-acylglycerophosphocholine (16:0) + cardiolipin (1-18:1, 2-18:1, 3-16:1, 4-18:1) | mitochondrial membrane | - | TAZ1 | -
MLCL (1-16:0, 2-16:1, 4-18:1):PC (1-16:0, 2-18:1) acyltransferase, mitochondrial membrane | monolysocardiolipin (1-16:0, 2-16:1, 4-18:1) + phosphatidylcholine (1-16:0, 2-18:1) <=> 1-acylglycerophosphocholine (16:0) + cardiolipin (1-16:0, 2-16:1, 3-18:1, 4-18:1) | mitochondrial membrane | - | TAZ1 | -
MLCL (1-16:1, 2-16:1, 4-18:1):PC (1-16:0, 2-18:1) acyltransferase, mitochondrial membrane | monolysocardiolipin (1-16:1, 2-16:1, 4-18:1) + phosphatidylcholine (1-16:0, 2-18:1) <=> 1-acylglycerophosphocholine (16:0) + cardiolipin (1-16:1, 2-16:1, 3-18:1, 4-18:1) | mitochondrial membrane | - | TAZ1 | -
MLCL (1-18:0, 2-16:1, 4-18:1):PC (1-16:0, 2-18:1) acyltransferase, mitochondrial membrane | monolysocardiolipin (1-18:0, 2-16:1, 4-18:1) + phosphatidylcholine (1-16:0, 2-18:1) <=> 1-acylglycerophosphocholine (16:0) + cardiolipin (1-18:0, 2-16:1, 3-18:1, 4-18:1) | mitochondrial membrane | - | TAZ1 | -
MLCL (1-18:1, 2-16:1, 4-18:1):PC (1-16:0, 2-18:1) acyltransferase, mitochondrial membrane | monolysocardiolipin (1-18:1, 2-16:1, 4-18:1) + phosphatidylcholine (1-16:0, 2-18:1) <=> 1-acylglycerophosphocholine (16:0) + cardiolipin (1-18:1, 2-16:1, 3-18:1, 4-18:1) | mitochondrial membrane | - | TAZ1 | -
MLCL (1-16:0, 2-18:1, 4-16:1):PC (1-16:0, 2-16:1) acyltransferase, mitochondrial membrane | monolysocardiolipin (1-16:0, 2-18:1, 4-16:1) + phosphatidylcholine (1-16:0, 2-16:1) <=> cardiolipin (1-16:0, 2-18:1, 3-16:1, 4-16:1) + 1-acylglycerophosphocholine (16:0) | mitochondrial membrane | - | TAZ1 | -
MLCL (1-16:0, 2-18:1, 4-16:1):PC (1-16:1, 2-16:1) acyltransferase, mitochondrial membrane | monolysocardiolipin (1-16:0, 2-18:1, 4-16:1) + phosphatidylcholine (1-16:1, 2-16:1) <=> cardiolipin (1-16:0, 2-18:1, 3-16:1, 4-16:1) + 1-acylglycerophosphocholine (16:1) | mitochondrial membrane | - | TAZ1 | -
MLCL (1-16:0, 2-18:1, 4-16:1):PC (1-18:1, 2-16:1) acyltransferase, mitochondrial membrane | monolysocardiolipin (1-16:0, 2-18:1, 4-16:1) + phosphatidylcholine (1-18:1, 2-16:1) <=> cardiolipin (1-16:0, 2-18:1, 3-16:1, 4-16:1) + 1-acylglycerophosphocholine (18:1) | mitochondrial membrane | - | TAZ1 | -
MLCL (1-18:0, 2-16:1, 4-18:1):PC (1-18:1, 2-18:1) acyltransferase, mitochondrial membrane | monolysocardiolipin (1-18:0, 2-16:1, 4-18:1) + phosphatidylcholine (1-18:1, 2-18:1) <=> 1-acylglycerophosphocholine (18:1) + cardiolipin (1-18:0, 2-16:1, 3-18:1, 4-18:1) | mitochondrial membrane | - | TAZ1 | -
MLCL (1-18:1, 2-16:1, 4-18:1):PC (1-18:1, 2-18:1) acyltransferase, mitochondrial membrane | monolysocardiolipin (1-18:1, 2-16:1, 4-18:1) + phosphatidylcholine (1-18:1, 2-18:1) <=> 1-acylglycerophosphocholine (18:1) + cardiolipin (1-18:1, 2-16:1, 3-18:1, 4-18:1) | mitochondrial membrane | - | TAZ1 | -
MLCL (1-16:0, 2-18:1, 4-16:1):PC (1-18:1, 2-18:1) acyltransferase, mitochondrial membrane | monolysocardiolipin (1-16:0, 2-18:1, 4-16:1) + phosphatidylcholine (1-18:1, 2-18:1) <=> cardiolipin (1-16:0, 2-18:1, 3-18:1, 4-16:1) + 1-acylglycerophosphocholine (18:1) | mitochondrial membrane | - | TAZ1 | -
CL (1-16:0, 2-18:1, 3-18:1, 4-16:1) phospholipase (1-position), mitochondrial membrane | H2O + cardiolipin (1-16:0, 2-18:1, 3-18:1, 4-16:1) => H+ + palmitate + monolysocardiolipin (2-18:1, 3-18:1, 4-16:1) | mitochondrial membrane | - | CLD1 | -
MLCL (1-16:0, 2-18:1, 4-16:1):PC (1-16:0, 2-18:1) acyltransferase, mitochondrial membrane | monolysocardiolipin (1-16:0, 2-18:1, 4-16:1) + phosphatidylcholine (1-16:0, 2-18:1) <=> cardiolipin (1-16:0, 2-18:1, 3-18:1, 4-16:1) + 1-acylglycerophosphocholine (16:0) | mitochondrial membrane | - | TAZ1 | -
MLCL (1-16:0, 2-18:1, 4-16:1):PC (1-16:1, 2-18:1) acyltransferase, mitochondrial membrane | monolysocardiolipin (1-16:0, 2-18:1, 4-16:1) + phosphatidylcholine (1-16:1, 2-18:1) <=> cardiolipin (1-16:0, 2-18:1, 3-18:1, 4-16:1) + 1-acylglycerophosphocholine (16:1) | mitochondrial membrane | - | TAZ1 | -
MLCL (1-16:0, 2-18:1, 4-16:1):PC (1-18:0, 2-18:1) acyltransferase, mitochondrial membrane | monolysocardiolipin (1-16:0, 2-18:1, 4-16:1) + phosphatidylcholine (1-18:0, 2-18:1) <=> cardiolipin (1-16:0, 2-18:1, 3-18:1, 4-16:1) + 1-acylglycerophosphocholine (18:0) | mitochondrial membrane | - | TAZ1 | -
MLCL (1-16:0, 2-18:1, 4-18:1):PC (1-18:0, 2-16:1) acyltransferase, mitochondrial membrane | monolysocardiolipin (1-16:0, 2-18:1, 4-18:1) + phosphatidylcholine (1-18:0, 2-16:1) <=> cardiolipin (1-16:0, 2-18:1, 3-16:1, 4-18:1) + 1-acylglycerophosphocholine (18:0) | mitochondrial membrane | - | TAZ1 | -
CL (1-16:0, 2-18:1, 3-16:1, 4-18:1) phospholipase (1-position), mitochondrial membrane | H2O + cardiolipin (1-16:0, 2-18:1, 3-16:1, 4-18:1) => H+ + palmitate + monolysocardiolipin (2-18:1, 3-16:1, 4-18:1) | mitochondrial membrane | - | CLD1 | -
MLCL (2-18:1, 3-16:1, 4-18:1):PC (1-16:1, 2-18:1) acyltransferase, mitochondrial membrane | monolysocardiolipin (2-18:1, 3-16:1, 4-18:1) + phosphatidylcholine (1-16:1, 2-18:1) <=> 1-acylglycerophosphocholine (16:1) + cardiolipin (1-18:1, 2-18:1, 3-16:1, 4-18:1) | mitochondrial membrane | - | TAZ1 | -
MLCL (2-18:1, 3-16:0, 4-18:1):PC (1-16:1, 2-18:1) acyltransferase, mitochondrial membrane | monolysocardiolipin (2-18:1, 3-16:0, 4-18:1) + phosphatidylcholine (1-16:1, 2-18:1) <=> 1-acylglycerophosphocholine (16:1) + cardiolipin (1-18:1, 2-18:1, 3-16:0, 4-18:1) | mitochondrial membrane | - | TAZ1 | -
MLCL (1-16:0, 2-16:1, 4-18:1):PC (1-16:1, 2-18:1) acyltransferase, mitochondrial membrane | monolysocardiolipin (1-16:0, 2-16:1, 4-18:1) + phosphatidylcholine (1-16:1, 2-18:1) <=> 1-acylglycerophosphocholine (16:1) + cardiolipin (1-16:0, 2-16:1, 3-18:1, 4-18:1) | mitochondrial membrane | - | TAZ1 | -
MLCL (1-16:1, 2-16:1, 4-18:1):PC (1-16:1, 2-18:1) acyltransferase, mitochondrial membrane | monolysocardiolipin (1-16:1, 2-16:1, 4-18:1) + phosphatidylcholine (1-16:1, 2-18:1) <=> 1-acylglycerophosphocholine (16:1) + cardiolipin (1-16:1, 2-16:1, 3-18:1, 4-18:1) | mitochondrial membrane | - | TAZ1 | -
MLCL (1-18:0, 2-16:1, 4-18:1):PC (1-16:1, 2-18:1) acyltransferase, mitochondrial membrane | monolysocardiolipin (1-18:0, 2-16:1, 4-18:1) + phosphatidylcholine (1-16:1, 2-18:1) <=> 1-acylglycerophosphocholine (16:1) + cardiolipin (1-18:0, 2-16:1, 3-18:1, 4-18:1) | mitochondrial membrane | - | TAZ1 | -
MLCL (1-18:1, 2-16:1, 4-18:1):PC (1-16:1, 2-18:1) acyltransferase, mitochondrial membrane | monolysocardiolipin (1-18:1, 2-16:1, 4-18:1) + phosphatidylcholine (1-16:1, 2-18:1) <=> 1-acylglycerophosphocholine (16:1) + cardiolipin (1-18:1, 2-16:1, 3-18:1, 4-18:1) | mitochondrial membrane | - | TAZ1 | -
MLCL (1-16:0, 2-18:1, 4-18:1):PC (1-16:1, 2-16:1) acyltransferase, mitochondrial membrane | monolysocardiolipin (1-16:0, 2-18:1, 4-18:1) + phosphatidylcholine (1-16:1, 2-16:1) <=> cardiolipin (1-16:0, 2-18:1, 3-16:1, 4-18:1) + 1-acylglycerophosphocholine (16:1) | mitochondrial membrane | - | TAZ1 | -
MLCL (1-16:0, 2-18:1, 4-18:1):PC (1-16:0, 2-16:1) acyltransferase, mitochondrial membrane | monolysocardiolipin (1-16:0, 2-18:1, 4-18:1) + phosphatidylcholine (1-16:0, 2-16:1) <=> cardiolipin (1-16:0, 2-18:1, 3-16:1, 4-18:1) + 1-acylglycerophosphocholine (16:0) | mitochondrial membrane | - | TAZ1 | -
MLCL (1-16:0, 2-18:1, 4-18:1):PC (1-18:1, 2-16:1) acyltransferase, mitochondrial membrane | monolysocardiolipin (1-16:0, 2-18:1, 4-18:1) + phosphatidylcholine (1-18:1, 2-16:1) <=> cardiolipin (1-16:0, 2-18:1, 3-16:1, 4-18:1) + 1-acylglycerophosphocholine (18:1) | mitochondrial membrane | - | TAZ1 | -
MLCL (1-16:0, 2-18:1, 4-18:1):PC (1-18:1, 2-18:1) acyltransferase, mitochondrial membrane | monolysocardiolipin (1-16:0, 2-18:1, 4-18:1) + phosphatidylcholine (1-18:1, 2-18:1) <=> 1-acylglycerophosphocholine (18:1) + cardiolipin (1-16:0, 2-18:1, 3-18:1, 4-18:1) | mitochondrial membrane | - | TAZ1 | -
MLCL (1-16:1, 2-18:1, 4-18:1):PC (1-18:1, 2-18:1) acyltransferase, mitochondrial membrane | monolysocardiolipin (1-16:1, 2-18:1, 4-18:1) + phosphatidylcholine (1-18:1, 2-18:1) <=> 1-acylglycerophosphocholine (18:1) + cardiolipin (1-16:1, 2-18:1, 3-18:1, 4-18:1) | mitochondrial membrane | - | TAZ1 | -
lysoPC acyltransferase (1-18:1, 2-16:1), mitochondrial membrane | 1-acylglycerophosphocholine (18:1) + palmitoleoyl-CoA => phosphatidylcholine (1-18:1, 2-16:1) + CoA | mitochondrial membrane | - | - | -
lysoPC acyltransferase (1-18:1, 2-18:1), mitochondrial membrane | 1-acylglycerophosphocholine (18:1) + oleoyl-CoA => phosphatidylcholine (1-18:1, 2-18:1) + CoA | mitochondrial membrane | - | - | -
MLCL (1-16:1, 2-18:1, 4-18:1):PC (1-16:0, 2-18:1) acyltransferase, mitochondrial membrane | monolysocardiolipin (1-16:1, 2-18:1, 4-18:1) + phosphatidylcholine (1-16:0, 2-18:1) <=> 1-acylglycerophosphocholine (16:0) + cardiolipin (1-16:1, 2-18:1, 3-18:1, 4-18:1) | mitochondrial membrane | - | TAZ1 | -
MLCL (1-16:0, 2-18:1, 4-18:1):PC (1-16:0, 2-18:1) acyltransferase, mitochondrial membrane | monolysocardiolipin (1-16:0, 2-18:1, 4-18:1) + phosphatidylcholine (1-16:0, 2-18:1) <=> 1-acylglycerophosphocholine (16:0) + cardiolipin (1-16:0, 2-18:1, 3-18:1, 4-18:1) | mitochondrial membrane | - | TAZ1 | -
lysoPC acyltransferase (1-16:0, 2-16:1), mitochondrial membrane | 1-acylglycerophosphocholine (16:0) + palmitoleoyl-CoA => phosphatidylcholine (1-16:0, 2-16:1) + CoA | mitochondrial membrane | - | - | -
lysoPC acyltransferase (1-16:0, 2-18:1), mitochondrial membrane | 1-acylglycerophosphocholine (16:0) + oleoyl-CoA => phosphatidylcholine (1-16:0, 2-18:1) + CoA | mitochondrial membrane | - | - | -
MLCL (1-16:0, 2-18:1, 4-18:1):PC (1-16:1, 2-18:1) acyltransferase, mitochondrial membrane | monolysocardiolipin (1-16:0, 2-18:1, 4-18:1) + phosphatidylcholine (1-16:1, 2-18:1) <=> 1-acylglycerophosphocholine (16:1) + cardiolipin (1-16:0, 2-18:1, 3-18:1, 4-18:1) | mitochondrial membrane | - | TAZ1 | -
MLCL (1-16:1, 2-18:1, 4-18:1):PC (1-16:1, 2-18:1) acyltransferase, mitochondrial membrane | monolysocardiolipin (1-16:1, 2-18:1, 4-18:1) + phosphatidylcholine (1-16:1, 2-18:1) <=> 1-acylglycerophosphocholine (16:1) + cardiolipin (1-16:1, 2-18:1, 3-18:1, 4-18:1) | mitochondrial membrane | - | TAZ1 | -
lysoPC acyltransferase (1-16:1, 2-16:1), mitochondrial membrane | 1-acylglycerophosphocholine (16:1) + palmitoleoyl-CoA => phosphatidylcholine (1-16:1, 2-16:1) + CoA | mitochondrial membrane | - | - | -
lysoPC acyltransferase (1-16:1, 2-18:1), mitochondrial membrane | 1-acylglycerophosphocholine (16:1) + oleoyl-CoA => phosphatidylcholine (1-16:1, 2-18:1) + CoA | mitochondrial membrane | - | - | -
MLCL (1-16:1, 2-18:1, 4-18:1):PC (1-18:0, 2-18:1) acyltransferase, mitochondrial membrane | monolysocardiolipin (1-16:1, 2-18:1, 4-18:1) + phosphatidylcholine (1-18:0, 2-18:1) <=> 1-acylglycerophosphocholine (18:0) + cardiolipin (1-16:1, 2-18:1, 3-18:1, 4-18:1) | mitochondrial membrane | - | TAZ1 | -
MLCL (1-16:0, 2-18:1, 4-18:1):PC (1-18:0, 2-18:1) acyltransferase, mitochondrial membrane | monolysocardiolipin (1-16:0, 2-18:1, 4-18:1) + phosphatidylcholine (1-18:0, 2-18:1) <=> 1-acylglycerophosphocholine (18:0) + cardiolipin (1-16:0, 2-18:1, 3-18:1, 4-18:1) | mitochondrial membrane | - | TAZ1 | -
lysoPC acyltransferase (1-18:0, 2-16:1), mitochondrial membrane | 1-acylglycerophosphocholine (18:0) + palmitoleoyl-CoA => phosphatidylcholine (1-18:0, 2-16:1) + CoA | mitochondrial membrane | - | - | -
lysoPC acyltransferase (1-18:0, 2-18:1), mitochondrial membrane | 1-acylglycerophosphocholine (18:0) + oleoyl-CoA => phosphatidylcholine (1-18:0, 2-18:1) + CoA | mitochondrial membrane | - | - | -
CL (1-16:0, 2-16:1, 3-16:0, 4-16:1) phospholipase (3-position), mitochondrial membrane | H2O + cardiolipin (1-16:0, 2-16:1, 3-16:0, 4-16:1) => H+ + palmitate + monolysocardiolipin (1-16:0, 2-16:1, 4-16:1) | mitochondrial membrane | - | CLD1 | -
CL synthase (1-16:1, 2-16:1, 3-16:0, 4-16:1), mitochondrial membrane | CDP-diacylglycerol (1-16:1, 2-16:1) + phosphatidylglycerol (1-16:0, 2-16:1) => H+ + CMP + cardiolipin (1-16:1, 2-16:1, 3-16:0, 4-16:1) | mitochondrial membrane | - | CRD1 | -
CL synthase (1-18:0, 2-16:1, 3-16:0, 4-16:1), mitochondrial membrane | CDP-diacylglycerol (1-18:0, 2-16:1) + phosphatidylglycerol (1-16:0, 2-16:1) => H+ + CMP + cardiolipin (1-18:0, 2-16:1, 3-16:0, 4-16:1) | mitochondrial membrane | - | CRD1 | -
CL (1-18:0, 2-16:1, 3-16:0, 4-16:1) phospholipase (1-position), mitochondrial membrane | H2O + cardiolipin (1-18:0, 2-16:1, 3-16:0, 4-16:1) => H+ + monolysocardiolipin (2-16:1, 3-16:0, 4-16:1) + stearate | mitochondrial membrane | - | CLD1 | -
CL (1-18:0, 2-16:1, 3-16:0, 4-16:1) phospholipase (3-position), mitochondrial membrane | H2O + cardiolipin (1-18:0, 2-16:1, 3-16:0, 4-16:1) => H+ + palmitate + monolysocardiolipin (1-18:0, 2-16:1, 4-16:1) | mitochondrial membrane | - | CLD1 | -
CL synthase (1-18:1, 2-16:1, 3-16:0, 4-16:1), mitochondrial membrane | CDP-diacylglycerol (1-18:1, 2-16:1) + phosphatidylglycerol (1-16:0, 2-16:1) => H+ + CMP + cardiolipin (1-18:1, 2-16:1, 3-16:0, 4-16:1) | mitochondrial membrane | - | CRD1 | -
CL synthase (1-16:0, 2-18:1, 3-16:0, 4-16:1), mitochondrial membrane | CDP-diacylglycerol (1-16:0, 2-18:1) + phosphatidylglycerol (1-16:0, 2-16:1) => H+ + CMP + cardiolipin (1-16:0, 2-18:1, 3-16:0, 4-16:1) | mitochondrial membrane | - | CRD1 | -
CL (1-16:0, 2-18:1, 3-16:0, 4-16:1) phospholipase (1-position), mitochondrial membrane | H2O + cardiolipin (1-16:0, 2-18:1, 3-16:0, 4-16:1) => H+ + palmitate + monolysocardiolipin (2-18:1, 3-16:0, 4-16:1) | mitochondrial membrane | - | CLD1 | -
CL (1-16:0, 2-18:1, 3-16:0, 4-16:1) phospholipase (3-position), mitochondrial membrane | H2O + cardiolipin (1-16:0, 2-18:1, 3-16:0, 4-16:1) => H+ + palmitate + monolysocardiolipin (1-16:0, 2-18:1, 4-16:1) | mitochondrial membrane | - | CLD1 | -
CL synthase (1-16:1, 2-18:1, 3-16:0, 4-16:1), mitochondrial membrane | CDP-diacylglycerol (1-16:1, 2-18:1) + phosphatidylglycerol (1-16:0, 2-16:1) => H+ + CMP + cardiolipin (1-16:1, 2-18:1, 3-16:0, 4-16:1) | mitochondrial membrane | - | CRD1 | -
PG phospholipase C (1-16:0, 2-16:1), mitochondrial membrane | H2O + phosphatidylglycerol (1-16:0, 2-16:1) => H+ + glycerol 3-phosphate + diglyceride (1-16:0, 2-16:1) | mitochondrial membrane | - | PGC1 | -
phosphatidylglycerolphosphate synthase (1-16:1, 2-16:1), mitochondrial membrane | CDP-diacylglycerol (1-16:1, 2-16:1) + glycerol 3-phosphate => H+ + CMP + 3-(3-sn-phosphatidyl)-sn-glycerol 1-phosphate (1-16:1, 2-16:1) | mitochondrial membrane | - | PGS1 | -
PGP phosphatase (1-16:1, 2-16:1), mitochondrial membrane | 3-(3-sn-phosphatidyl)-sn-glycerol 1-phosphate (1-16:1, 2-16:1) + H2O => phosphate + phosphatidylglycerol (1-16:1, 2-16:1) | mitochondrial membrane | - | GEP4 | -
CL synthase (1-16:0, 2-16:1, 3-16:1, 4-16:1), mitochondrial membrane | CDP-diacylglycerol (1-16:0, 2-16:1) + phosphatidylglycerol (1-16:1, 2-16:1) => H+ + CMP + cardiolipin (1-16:0, 2-16:1, 3-16:1, 4-16:1) | mitochondrial membrane | - | CRD1 | -
CL synthase (1-16:1, 2-16:1, 3-16:1, 4-16:1), mitochondrial membrane | CDP-diacylglycerol (1-16:1, 2-16:1) + phosphatidylglycerol (1-16:1, 2-16:1) => H+ + CMP + cardiolipin (1-16:1, 2-16:1, 3-16:1, 4-16:1) | mitochondrial membrane | - | CRD1 | -
CL synthase (1-18:0, 2-16:1, 3-16:1, 4-16:1), mitochondrial membrane | CDP-diacylglycerol (1-18:0, 2-16:1) + phosphatidylglycerol (1-16:1, 2-16:1) => H+ + CMP + cardiolipin (1-18:0, 2-16:1, 3-16:1, 4-16:1) | mitochondrial membrane | - | CRD1 | -
CL synthase (1-18:1, 2-16:1, 3-16:1, 4-16:1), mitochondrial membrane | CDP-diacylglycerol (1-18:1, 2-16:1) + phosphatidylglycerol (1-16:1, 2-16:1) => H+ + CMP + cardiolipin (1-18:1, 2-16:1, 3-16:1, 4-16:1) | mitochondrial membrane | - | CRD1 | -
CL synthase (1-16:0, 2-18:1, 3-16:1, 4-16:1), mitochondrial membrane | CDP-diacylglycerol (1-16:0, 2-18:1) + phosphatidylglycerol (1-16:1, 2-16:1) => H+ + CMP + cardiolipin (1-16:0, 2-18:1, 3-16:1, 4-16:1) | mitochondrial membrane | - | CRD1 | -
CL synthase (1-16:1, 2-18:1, 3-16:1, 4-16:1), mitochondrial membrane | CDP-diacylglycerol (1-16:1, 2-18:1) + phosphatidylglycerol (1-16:1, 2-16:1) => H+ + CMP + cardiolipin (1-16:1, 2-18:1, 3-16:1, 4-16:1) | mitochondrial membrane | - | CRD1 | -
PG phospholipase C (1-16:1, 2-16:1), mitochondrial membrane | H2O + phosphatidylglycerol (1-16:1, 2-16:1) => H+ + glycerol 3-phosphate + diglyceride (1-16:1, 2-16:1) | mitochondrial membrane | - | PGC1 | -
phosphatidylglycerolphosphate synthase (1-18:0, 2-16:1), mitochondrial membrane | CDP-diacylglycerol (1-18:0, 2-16:1) + glycerol 3-phosphate => H+ + CMP + 3-(3-sn-phosphatidyl)-sn-glycerol 1-phosphate (1-18:0, 2-16:1) | mitochondrial membrane | - | PGS1 | -
PGP phosphatase (1-18:0, 2-16:1), mitochondrial membrane | 3-(3-sn-phosphatidyl)-sn-glycerol 1-phosphate (1-18:0, 2-16:1) + H2O => phosphate + phosphatidylglycerol (1-18:0, 2-16:1) | mitochondrial membrane | - | GEP4 | -
CL synthase (1-16:0, 2-16:1, 3-18:0, 4-16:1), mitochondrial membrane | CDP-diacylglycerol (1-16:0, 2-16:1) + phosphatidylglycerol (1-18:0, 2-16:1) => H+ + CMP + cardiolipin (1-16:0, 2-16:1, 3-18:0, 4-16:1) | mitochondrial membrane | - | CRD1 | -
CL (1-16:0, 2-16:1, 3-18:0, 4-16:1) phospholipase (1-position), mitochondrial membrane | H2O + cardiolipin (1-16:0, 2-16:1, 3-18:0, 4-16:1) => H+ + palmitate + monolysocardiolipin (2-16:1, 3-18:0, 4-16:1) | mitochondrial membrane | - | CLD1 | -
CL (1-16:0, 2-16:1, 3-18:0, 4-16:1) phospholipase (3-position), mitochondrial membrane | H2O + cardiolipin (1-16:0, 2-16:1, 3-18:0, 4-16:1) => H+ + stearate + monolysocardiolipin (1-16:0, 2-16:1, 4-16:1) | mitochondrial membrane | - | CLD1 | -
CL synthase (1-16:1, 2-16:1, 3-18:0, 4-16:1), mitochondrial membrane | CDP-diacylglycerol (1-16:1, 2-16:1) + phosphatidylglycerol (1-18:0, 2-16:1) => H+ + CMP + cardiolipin (1-16:1, 2-16:1, 3-18:0, 4-16:1) | mitochondrial membrane | - | CRD1 | -
CL synthase (1-18:0, 2-16:1, 3-18:0, 4-16:1), mitochondrial membrane | CDP-diacylglycerol (1-18:0, 2-16:1) + phosphatidylglycerol (1-18:0, 2-16:1) => H+ + CMP + cardiolipin (1-18:0, 2-16:1, 3-18:0, 4-16:1) | mitochondrial membrane | - | CRD1 | -
CL (1-18:0, 2-16:1, 3-18:0, 4-16:1) phospholipase (1-position), mitochondrial membrane | H2O + cardiolipin (1-18:0, 2-16:1, 3-18:0, 4-16:1) => H+ + monolysocardiolipin (2-16:1, 3-18:0, 4-16:1) + stearate | mitochondrial membrane | - | CLD1 | -
CL (1-18:0, 2-16:1, 3-18:0, 4-16:1) phospholipase (3-position), mitochondrial membrane | H2O + cardiolipin (1-18:0, 2-16:1, 3-18:0, 4-16:1) => H+ + stearate + monolysocardiolipin (1-18:0, 2-16:1, 4-16:1) | mitochondrial membrane | - | CLD1 | -
CL synthase (1-18:1, 2-16:1, 3-18:0, 4-16:1), mitochondrial membrane | CDP-diacylglycerol (1-18:1, 2-16:1) + phosphatidylglycerol (1-18:0, 2-16:1) => H+ + CMP + cardiolipin (1-18:1, 2-16:1, 3-18:0, 4-16:1) | mitochondrial membrane | - | CRD1 | -
CL synthase (1-16:0, 2-18:1, 3-18:0, 4-16:1), mitochondrial membrane | CDP-diacylglycerol (1-16:0, 2-18:1) + phosphatidylglycerol (1-18:0, 2-16:1) => H+ + CMP + cardiolipin (1-16:0, 2-18:1, 3-18:0, 4-16:1) | mitochondrial membrane | - | CRD1 | -
CL (1-16:0, 2-18:1, 3-18:0, 4-16:1) phospholipase (1-position), mitochondrial membrane | H2O + cardiolipin (1-16:0, 2-18:1, 3-18:0, 4-16:1) => H+ + palmitate + monolysocardiolipin (2-18:1, 3-18:0, 4-16:1) | mitochondrial membrane | - | CLD1 | -
CL (1-16:0, 2-18:1, 3-18:0, 4-16:1) phospholipase (3-position), mitochondrial membrane | H2O + cardiolipin (1-16:0, 2-18:1, 3-18:0, 4-16:1) => H+ + stearate + monolysocardiolipin (1-16:0, 2-18:1, 4-16:1) | mitochondrial membrane | - | CLD1 | -
CL synthase (1-16:1, 2-18:1, 3-18:0, 4-16:1), mitochondrial membrane | CDP-diacylglycerol (1-16:1, 2-18:1) + phosphatidylglycerol (1-18:0, 2-16:1) => H+ + CMP + cardiolipin (1-16:1, 2-18:1, 3-18:0, 4-16:1) | mitochondrial membrane | - | CRD1 | -
PG phospholipase C (1-18:0, 2-16:1), mitochondrial membrane | H2O + phosphatidylglycerol (1-18:0, 2-16:1) => H+ + glycerol 3-phosphate + diglyceride (1-18:0, 2-16:1) | mitochondrial membrane | - | PGC1 | -
phosphatidylglycerolphosphate synthase (1-18:1, 2-16:1), mitochondrial membrane | CDP-diacylglycerol (1-18:1, 2-16:1) + glycerol 3-phosphate => H+ + CMP + 3-(3-sn-phosphatidyl)-sn-glycerol 1-phosphate (1-18:1, 2-16:1) | mitochondrial membrane | - | PGS1 | -
PGP phosphatase (1-18:1, 2-16:1), mitochondrial membrane | 3-(3-sn-phosphatidyl)-sn-glycerol 1-phosphate (1-18:1, 2-16:1) + H2O => phosphate + phosphatidylglycerol (1-18:1, 2-16:1) | mitochondrial membrane | - | GEP4 | -
CL synthase (1-16:0, 2-16:1, 3-18:1, 4-16:1), mitochondrial membrane | CDP-diacylglycerol (1-16:0, 2-16:1) + phosphatidylglycerol (1-18:1, 2-16:1) => H+ + CMP + cardiolipin (1-16:0, 2-16:1, 3-18:1, 4-16:1) | mitochondrial membrane | - | CRD1 | -
CL synthase (1-16:1, 2-16:1, 3-18:1, 4-16:1), mitochondrial membrane | CDP-diacylglycerol (1-16:1, 2-16:1) + phosphatidylglycerol (1-18:1, 2-16:1) => H+ + CMP + cardiolipin (1-16:1, 2-16:1, 3-18:1, 4-16:1) | mitochondrial membrane | - | CRD1 | -
CL synthase (1-18:0, 2-16:1, 3-18:1, 4-16:1), mitochondrial membrane | CDP-diacylglycerol (1-18:0, 2-16:1) + phosphatidylglycerol (1-18:1, 2-16:1) => H+ + CMP + cardiolipin (1-18:0, 2-16:1, 3-18:1, 4-16:1) | mitochondrial membrane | - | CRD1 | -
CL synthase (1-18:1, 2-16:1, 3-18:1, 4-16:1), mitochondrial membrane | CDP-diacylglycerol (1-18:1, 2-16:1) + phosphatidylglycerol (1-18:1, 2-16:1) => H+ + CMP + cardiolipin (1-18:1, 2-16:1, 3-18:1, 4-16:1) | mitochondrial membrane | - | CRD1 | -
CL synthase (1-16:0, 2-18:1, 3-18:1, 4-16:1), mitochondrial membrane | CDP-diacylglycerol (1-16:0, 2-18:1) + phosphatidylglycerol (1-18:1, 2-16:1) => H+ + CMP + cardiolipin (1-16:0, 2-18:1, 3-18:1, 4-16:1) | mitochondrial membrane | - | CRD1 | -
CL synthase (1-16:1, 2-18:1, 3-18:1, 4-16:1), mitochondrial membrane | CDP-diacylglycerol (1-16:1, 2-18:1) + phosphatidylglycerol (1-18:1, 2-16:1) => H+ + CMP + cardiolipin (1-16:1, 2-18:1, 3-18:1, 4-16:1) | mitochondrial membrane | - | CRD1 | -
PG phospholipase C (1-18:1, 2-16:1), mitochondrial membrane | H2O + phosphatidylglycerol (1-18:1, 2-16:1) => H+ + glycerol 3-phosphate + diglyceride (1-18:1, 2-16:1) | mitochondrial membrane | - | PGC1 | -
phosphatidylglycerolphosphate synthase (1-16:0, 2-18:1), mitochondrial membrane | CDP-diacylglycerol (1-16:0, 2-18:1) + glycerol 3-phosphate => H+ + CMP + 3-(3-sn-phosphatidyl)-sn-glycerol 1-phosphate (1-16:0, 2-18:1) | mitochondrial membrane | - | PGS1 | -
PGP phosphatase (1-16:0, 2-18:1), mitochondrial membrane | 3-(3-sn-phosphatidyl)-sn-glycerol 1-phosphate (1-16:0, 2-18:1) + H2O => phosphate + phosphatidylglycerol (1-16:0, 2-18:1) | mitochondrial membrane | - | GEP4 | -
CL synthase (1-16:0, 2-16:1, 3-16:0, 4-18:1), mitochondrial membrane | CDP-diacylglycerol (1-16:0, 2-16:1) + phosphatidylglycerol (1-16:0, 2-18:1) => H+ + CMP + cardiolipin (1-16:0, 2-16:1, 3-16:0, 4-18:1) | mitochondrial membrane | - | CRD1 | -
CL (1-16:0, 2-16:1, 3-16:0, 4-18:1) phospholipase (1-position), mitochondrial membrane | H2O + cardiolipin (1-16:0, 2-16:1, 3-16:0, 4-18:1) => H+ + palmitate + monolysocardiolipin (2-16:1, 3-16:0, 4-18:1) | mitochondrial membrane | - | CLD1 | -
CL (1-16:0, 2-16:1, 3-16:0, 4-18:1) phospholipase (3-position), mitochondrial membrane | H2O + cardiolipin (1-16:0, 2-16:1, 3-16:0, 4-18:1) => H+ + palmitate + monolysocardiolipin (1-16:0, 2-16:1, 4-18:1) | mitochondrial membrane | - | CLD1 | -
CL synthase (1-16:1, 2-16:1, 3-16:0, 4-18:1), mitochondrial membrane | CDP-diacylglycerol (1-16:1, 2-16:1) + phosphatidylglycerol (1-16:0, 2-18:1) => H+ + CMP + cardiolipin (1-16:1, 2-16:1, 3-16:0, 4-18:1) | mitochondrial membrane | - | CRD1 | -
CL synthase (1-18:0, 2-16:1, 3-16:0, 4-18:1), mitochondrial membrane | CDP-diacylglycerol (1-18:0, 2-16:1) + phosphatidylglycerol (1-16:0, 2-18:1) => H+ + CMP + cardiolipin (1-18:0, 2-16:1, 3-16:0, 4-18:1) | mitochondrial membrane | - | CRD1 | -
CL (1-18:0, 2-16:1, 3-16:0, 4-18:1) phospholipase (1-position), mitochondrial membrane | H2O + cardiolipin (1-18:0, 2-16:1, 3-16:0, 4-18:1) => H+ + monolysocardiolipin (2-16:1, 3-16:0, 4-18:1) + stearate | mitochondrial membrane | - | CLD1 | -
CL (1-18:0, 2-16:1, 3-16:0, 4-18:1) phospholipase (3-position), mitochondrial membrane | H2O + cardiolipin (1-18:0, 2-16:1, 3-16:0, 4-18:1) => H+ + palmitate + monolysocardiolipin (1-18:0, 2-16:1, 4-18:1) | mitochondrial membrane | - | CLD1 | -
CL synthase (1-18:1, 2-16:1, 3-16:0, 4-18:1), mitochondrial membrane | CDP-diacylglycerol (1-18:1, 2-16:1) + phosphatidylglycerol (1-16:0, 2-18:1) => H+ + CMP + cardiolipin (1-18:1, 2-16:1, 3-16:0, 4-18:1) | mitochondrial membrane | - | CRD1 | -
CL synthase (1-16:0, 2-18:1, 3-16:0, 4-18:1), mitochondrial membrane | CDP-diacylglycerol (1-16:0, 2-18:1) + phosphatidylglycerol (1-16:0, 2-18:1) => H+ + CMP + cardiolipin (1-16:0, 2-18:1, 3-16:0, 4-18:1) | mitochondrial membrane | - | CRD1 | -
CL (1-16:0, 2-18:1, 3-16:0, 4-18:1) phospholipase (1-position), mitochondrial membrane | H2O + cardiolipin (1-16:0, 2-18:1, 3-16:0, 4-18:1) => H+ + palmitate + monolysocardiolipin (2-18:1, 3-16:0, 4-18:1) | mitochondrial membrane | - | CLD1 | -
CL (1-16:0, 2-18:1, 3-16:0, 4-18:1) phospholipase (3-position), mitochondrial membrane | H2O + cardiolipin (1-16:0, 2-18:1, 3-16:0, 4-18:1) => H+ + palmitate + monolysocardiolipin (1-16:0, 2-18:1, 4-18:1) | mitochondrial membrane | - | CLD1 | -
CL synthase (1-16:1, 2-18:1, 3-16:0, 4-18:1), mitochondrial membrane | CDP-diacylglycerol (1-16:1, 2-18:1) + phosphatidylglycerol (1-16:0, 2-18:1) => H+ + CMP + cardiolipin (1-16:1, 2-18:1, 3-16:0, 4-18:1) | mitochondrial membrane | - | CRD1 | -
PG phospholipase C (1-16:0, 2-18:1), mitochondrial membrane | H2O + phosphatidylglycerol (1-16:0, 2-18:1) => H+ + glycerol 3-phosphate + diglyceride (1-16:0, 2-18:1) | mitochondrial membrane | - | PGC1 | -
phosphatidylglycerolphosphate synthase (1-16:1, 2-18:1), mitochondrial membrane | CDP-diacylglycerol (1-16:1, 2-18:1) + glycerol 3-phosphate => H+ + CMP + 3-(3-sn-phosphatidyl)-sn-glycerol 1-phosphate (1-16:1, 2-18:1) | mitochondrial membrane | - | PGS1 | -
PGP phosphatase (1-16:1, 2-18:1), mitochondrial membrane | 3-(3-sn-phosphatidyl)-sn-glycerol 1-phosphate (1-16:1, 2-18:1) + H2O => phosphate + phosphatidylglycerol (1-16:1, 2-18:1) | mitochondrial membrane | - | GEP4 | -
CL synthase (1-16:0, 2-16:1, 3-16:1, 4-18:1), mitochondrial membrane | CDP-diacylglycerol (1-16:0, 2-16:1) + phosphatidylglycerol (1-16:1, 2-18:1) => H+ + CMP + cardiolipin (1-16:0, 2-16:1, 3-16:1, 4-18:1) | mitochondrial membrane | - | CRD1 | -
CL synthase (1-16:1, 2-16:1, 3-16:1, 4-18:1), mitochondrial membrane | CDP-diacylglycerol (1-16:1, 2-16:1) + phosphatidylglycerol (1-16:1, 2-18:1) => H+ + CMP + cardiolipin (1-16:1, 2-16:1, 3-16:1, 4-18:1) | mitochondrial membrane | - | CRD1 | -
CL synthase (1-18:0, 2-16:1, 3-16:1, 4-18:1), mitochondrial membrane | CDP-diacylglycerol (1-18:0, 2-16:1) + phosphatidylglycerol (1-16:1, 2-18:1) => H+ + CMP + cardiolipin (1-18:0, 2-16:1, 3-16:1, 4-18:1) | mitochondrial membrane | - | CRD1 | -
CL synthase (1-18:1, 2-16:1, 3-16:1, 4-18:1), mitochondrial membrane | CDP-diacylglycerol (1-18:1, 2-16:1) + phosphatidylglycerol (1-16:1, 2-18:1) => H+ + CMP + cardiolipin (1-18:1, 2-16:1, 3-16:1, 4-18:1) | mitochondrial membrane | - | CRD1 | -
CL synthase (1-16:0, 2-18:1, 3-16:1, 4-18:1), mitochondrial membrane | CDP-diacylglycerol (1-16:0, 2-18:1) + phosphatidylglycerol (1-16:1, 2-18:1) => H+ + CMP + cardiolipin (1-16:0, 2-18:1, 3-16:1, 4-18:1) | mitochondrial membrane | - | CRD1 | -
CL synthase (1-16:1, 2-18:1, 3-16:1, 4-18:1), mitochondrial membrane | CDP-diacylglycerol (1-16:1, 2-18:1) + phosphatidylglycerol (1-16:1, 2-18:1) => H+ + CMP + cardiolipin (1-16:1, 2-18:1, 3-16:1, 4-18:1) | mitochondrial membrane | - | CRD1 | -
PG phospholipase C (1-16:1, 2-18:1), mitochondrial membrane | H2O + phosphatidylglycerol (1-16:1, 2-18:1) => H+ + glycerol 3-phosphate + diglyceride (1-16:1, 2-18:1) | mitochondrial membrane | - | PGC1 | -
CDP-diacylglycerol synthase (1-16:1, 2-16:1), mitochondrial membrane | CTP + H+ + phosphatidate (1-16:1, 2-16:1) <=> diphosphate + CDP-diacylglycerol (1-16:1, 2-16:1) | mitochondrial membrane | - | CDS1 | -
CDP-diacylglycerol synthase (1-18:0, 2-16:1), mitochondrial membrane | CTP + H+ + phosphatidate (1-18:0, 2-16:1) <=> diphosphate + CDP-diacylglycerol (1-18:0, 2-16:1) | mitochondrial membrane | - | CDS1 | -
CDP-diacylglycerol synthase (1-18:1, 2-16:1), mitochondrial membrane | CTP + H+ + phosphatidate (1-18:1, 2-16:1) <=> diphosphate + CDP-diacylglycerol (1-18:1, 2-16:1) | mitochondrial membrane | - | CDS1 | -
CDP-diacylglycerol synthase (1-16:0, 2-18:1), mitochondrial membrane | CTP + H+ + phosphatidate (1-16:0, 2-18:1) <=> diphosphate + CDP-diacylglycerol (1-16:0, 2-18:1) | mitochondrial membrane | - | CDS1 | -
CDP-diacylglycerol synthase (1-16:1, 2-18:1), mitochondrial membrane | CTP + H+ + phosphatidate (1-16:1, 2-18:1) <=> diphosphate + CDP-diacylglycerol (1-16:1, 2-18:1) | mitochondrial membrane | - | CDS1 | -
PS decarboxylase (1-16:0, 2-16:1), mitochondrial membrane | H+ + phosphatidyl-L-serine (1-16:0, 2-16:1) => CO2 + phosphatidylethanolamine (1-16:0, 2-16:1) | mitochondrial membrane | - | PSD1 | -
PS decarboxylase (1-16:1, 2-16:1), mitochondrial membrane | H+ + phosphatidyl-L-serine (1-16:1, 2-16:1) => CO2 + phosphatidylethanolamine (1-16:1, 2-16:1) | mitochondrial membrane | - | PSD1 | -
PS decarboxylase (1-18:0, 2-16:1), mitochondrial membrane | H+ + phosphatidyl-L-serine (1-18:0, 2-16:1) => CO2 + phosphatidylethanolamine (1-18:0, 2-16:1) | mitochondrial membrane | - | PSD1 | -
PS decarboxylase (1-18:1, 2-16:1), mitochondrial membrane | H+ + phosphatidyl-L-serine (1-18:1, 2-16:1) => CO2 + phosphatidylethanolamine (1-18:1, 2-16:1) | mitochondrial membrane | - | PSD1 | -
PS decarboxylase (1-16:0, 2-18:1), mitochondrial membrane | H+ + phosphatidyl-L-serine (1-16:0, 2-18:1) => CO2 + phosphatidylethanolamine (1-16:0, 2-18:1) | mitochondrial membrane | - | PSD1 | -
PS decarboxylase (1-16:1, 2-18:1), mitochondrial membrane | H+ + phosphatidyl-L-serine (1-16:1, 2-18:1) => CO2 + phosphatidylethanolamine (1-16:1, 2-18:1) | mitochondrial membrane | - | PSD1 | -
PS decarboxylase (1-18:0, 2-18:1), mitochondrial membrane | H+ + phosphatidyl-L-serine (1-18:0, 2-18:1) => CO2 + phosphatidylethanolamine (1-18:0, 2-18:1) | mitochondrial membrane | - | PSD1 | -
PS decarboxylase (1-18:1, 2-18:1), mitochondrial membrane | H+ + phosphatidyl-L-serine (1-18:1, 2-18:1) => CO2 + phosphatidylethanolamine (1-18:1, 2-18:1) | mitochondrial membrane | - | PSD1 | -
PS decarboxylase (1-16:0, 2-16:1), Golgi membrane | phosphatidyl-L-serine (1-16:0, 2-16:1) + H+ => CO2 + phosphatidylethanolamine (1-16:0, 2-16:1) | golgi membrane | - | PSD2 | -
PS decarboxylase (1-16:1, 2-16:1), Golgi membrane | H+ + phosphatidyl-L-serine (1-16:1, 2-16:1) => CO2 + phosphatidylethanolamine (1-16:1, 2-16:1) | golgi membrane | - | PSD2 | -
PS decarboxylase (1-18:0, 2-16:1), Golgi membrane | H+ + phosphatidyl-L-serine (1-18:0, 2-16:1) => CO2 + phosphatidylethanolamine (1-18:0, 2-16:1) | golgi membrane | - | PSD2 | -
PS decarboxylase (1-18:1, 2-16:1), Golgi membrane | H+ + phosphatidyl-L-serine (1-18:1, 2-16:1) => CO2 + phosphatidylethanolamine (1-18:1, 2-16:1) | golgi membrane | - | PSD2 | -
PS decarboxylase (1-16:0, 2-18:1), Golgi membrane | H+ + phosphatidyl-L-serine (1-16:0, 2-18:1) => CO2 + phosphatidylethanolamine (1-16:0, 2-18:1) | golgi membrane | - | PSD2 | -
PS decarboxylase (1-16:1, 2-18:1), Golgi membrane | H+ + phosphatidyl-L-serine (1-16:1, 2-18:1) => CO2 + phosphatidylethanolamine (1-16:1, 2-18:1) | golgi membrane | - | PSD2 | -
PS decarboxylase (1-18:0, 2-18:1), Golgi membrane | H+ + phosphatidyl-L-serine (1-18:0, 2-18:1) => CO2 + phosphatidylethanolamine (1-18:0, 2-18:1) | golgi membrane | - | PSD2 | -
PS decarboxylase (1-18:1, 2-18:1), Golgi membrane | H+ + phosphatidyl-L-serine (1-18:1, 2-18:1) => CO2 + phosphatidylethanolamine (1-18:1, 2-18:1) | golgi membrane | - | PSD2 | -
PS decarboxylase (1-16:0, 2-16:1), vacuolar membrane | phosphatidyl-L-serine (1-16:0, 2-16:1) + H+ => CO2 + phosphatidylethanolamine (1-16:0, 2-16:1) | vacuolar membrane | - | PSD2 | -
PS decarboxylase (1-16:1, 2-16:1), vacuolar membrane | H+ + phosphatidyl-L-serine (1-16:1, 2-16:1) => CO2 + phosphatidylethanolamine (1-16:1, 2-16:1) | vacuolar membrane | - | PSD2 | -
PS decarboxylase (1-18:0, 2-16:1), vacuolar membrane | H+ + phosphatidyl-L-serine (1-18:0, 2-16:1) => CO2 + phosphatidylethanolamine (1-18:0, 2-16:1) | vacuolar membrane | - | PSD2 | -